One subsystem of AGORA2 Streptococcus parasanguinis FW213, a genome-scale metabolic model of Streptococcus parasanguinis FW213, version 2.01: 10 reactions and 13 genes.

1. 2 dehydropantoate formaldehyde lyase 3 methyl 2 oxobutanoate forming
   2-Dehydropantoate <=> 3-methyl-2-oxobutanoate + formaldehyde  (cytosol)
   Genes: SPAF_RS00285

2. acyl-carrier protein synthase, EC 2.7.8.7
   apoprotein + CoA => acyl carrier protein + H+ + adenosine 3,5-bismonophosphate(4-)  (cytosol)
   Genes: SPAF_RS08295 or (SPAF_RS06435 or WP_041826354.1)

3. 2 dehydropantoate 2 reductase, EC 1.1.1.169
   2-Dehydropantoate + H+ + NADPH <=> NADP+ + (R)-Pantoate  (cytosol)
   Genes: (WP_003004157.1 or SPAF_RS02705) or WP_014712624.1 or WP_014712624.1

4. Pantothenate Kinase, EC 2.7.1.33
   ATP + (R)-Pantothenate => D-4-Phosphopantothenate + ADP + H+  (cytosol)
   Genes: 1114965.3.1178_7.peg

5. Phosphopantothenate-Cysteine Ligase, EC 6.3.2.-, 6.3.2.5
   D-4-Phosphopantothenate + ATP + L-cysteine => N-((R)-4-Phosphopantothenoyl)-L-cysteine + AMP + H+ + Diphosphate  (cytosol)
   Genes: SPAF_RS05140

6. Phosphopantothenoylcysteine Decarboxylase, EC 4.1.1.36
   N-((R)-4-Phosphopantothenoyl)-L-cysteine + H+ => CO2 + Pantetheine 4-phosphate  (cytosol)
   Genes: 1114965.3.963.peg

7. Phosphopantetheine Adenylyltransferase (Ec 2.7.7.3)
   ATP + H+ + Pantetheine 4-phosphate => Dephospho-CoA + Diphosphate  (cytosol)
   Genes: 1114965.3.547_15.peg

8. Dephospho Coenzyme A Kinase, EC 2.7.1.24
   ATP + Dephospho-CoA => ADP + CoA + H+  (cytosol)
   Genes: 1114965.3.1447_12.peg

9. ATP:Pantothenate 4-Phosphotransferase, EC 2.7.1.33
   ATP + pantetheine <=> ADP + H+ + Pantetheine 4-phosphate  (cytosol)
   Genes: 1114965.3.1178_7.peg

10. (R)-4-Phosphopantothenate:L-Cysteine Ligase Ec:6.3.2.5
   D-4-Phosphopantothenate + CTP + L-cysteine => N-((R)-4-Phosphopantothenoyl)-L-cysteine + CMP + H+ + Diphosphate  (cytosol)
   Genes: 1114965.3.964.peg

Subsystem: CoA synthesis